4,5-dichlorocatechol degradation in an organism or community that the file does not name
Subsystem of Oscillatoria-nigro-viridis (paromita98/RECONSTRUCTION-OF-GENOME-SCALE-METABOLIC-MODEL), a genome-scale metabolic model of an organism or community that the file does not name. It holds 24 reactions and 4 genes.

reaction | equation | compartment | EC | gene rule | PMID
2-Chloro-2,5-dihydro-5-oxofuran-2-acetate lyase (decyclizing) | 2-Chloro-5-oxo-2,5-dihydrofuran-2-acetate <-> H+ + 3-Chloro-cis,cis-muconate | cytosol | 5.5.1.7 | - | -
rxn06910 | 3-Chloro-cis,cis-muconate <-> 4-Carboxymethylenebut-2-en-4-olide + Cl- | cytosol | 5.5.1.7 | - | -
rxn03693 | Cl- + trans-2-Chlorodienelactone <-> 2,5-Dichloro-cis,cis-muconate | cytosol | 5.5.1.7 | - | -
2-chloro-2,5-dihydro-5-oxofuran-2-acetate lyase | 2,3,5-Trichloro-cis,cis-muconate <-> Cl- + 2,5-Dichloro-carboxymethylenebut-2-en-4-olide | cytosol | 5.5.1.7 | - | -
2-chloro-2,5-dihydro-5-oxofuran-2-acetate lyase (decyclizing) | 2-Chloro-cis,cis-muconate <-> Cl- + trans-4-Carboxymethylenebut-2-en-4-olide | cytosol | 5.5.1.7 | - | -
2,3,5-trichlorodienelactone lyase (decyclizing) | Tetrachloro-cis,cis-muconate <-> Cl- + 2,3,5-Trichlorodienelactone | cytosol | 5.5.1.7 | - | -
chloromuconate cycloisomerase | 3,5-Dichloro-2-methylmuconolactone <-> H+ + Cl- + 3-Chloro-2-methyldienelactone | cytosol | 5.5.1.7 | - | -
chloromuconate cycloisomerase | 3,5-Dichloro-2-methylmuconate <-> Cl- + 2-Chloro-5-methyl-cis-dienelactone | cytosol | 5.5.1.7 | - | -
dienelactone hydrolase | H2O + 2-Chloro-5-methyl-cis-dienelactone -> H+ + 2-Chloro-5-methylmaleylacetate | cytosol | 3.1.1.45 | NC_019729_1_5438954_5438160 | -
dienelactone hydrolase | H2O + 3-Chloro-2-methyldienelactone -> H+ + 3-Chloro-2-methylmaleylacetate | cytosol | 3.1.1.45 | NC_019729_1_5438954_5438160 | -
2,3,5-trichlorodienelactone lactonohydrolase | H2O + 2,3,5-Trichlorodienelactone -> H+ + 2,3,5-Trichloromaleylacetate | cytosol | 3.1.1.45 | NC_019729_1_5438954_5438160 | -
4-carboxymethylenebut-2-en-4-olide lactonohydrolase | H2O + trans-4-Carboxymethylenebut-2-en-4-olide -> H+ + Maleylacetate | cytosol | 3.1.1.45 | NC_019729_1_5438954_5438160 | -
3-oxoadipate:NAD+ oxidoreductase | H+ + NADH + Maleylacetate -> NAD + 3-Oxoadipate | cytosol | 1.3.1.32 | NC_019729_1_153372_151996 or NC_019729_1_3263747_3262245 or NC_019729_1_976264_977718 | -
3-oxoadipate:NADP+ oxidoreductase | H+ + NADPH + Maleylacetate -> NADP + 3-Oxoadipate | cytosol | 1.3.1.32 | NC_019729_1_153372_151996 or NC_019729_1_3263747_3262245 or NC_019729_1_976264_977718 | -
5-fluoromuconolactone lactonohydrolase | H2O + 5-Fluoromuconolactone <-> 2 H+ + F- + Maleylacetate | cytosol | 3.1.1.45 | NC_019729_1_5438954_5438160 | -
4-fluoromuconolactone lactonohydrolase | H2O + 4-Fluoromuconolactone <-> 2 H+ + F- + Maleylacetate | cytosol | 3.1.1.45 | NC_019729_1_5438954_5438160 | -
4-carboxymethylenebut-2-en-4-olide lactonohydrolase | H2O + 2,5-Dichloro-carboxymethylenebut-2-en-4-olide -> H+ + 2,5-Dichloro-4-oxohex-2-enedioate | cytosol | 3.1.1.45 | NC_019729_1_5438954_5438160 | -
4-Carboxymethylenebut-2-en-4-olide lactonohydrolase | H2O + 4-Carboxymethylenebut-2-en-4-olide -> H+ + Maleylacetate | cytosol | 3.1.1.45 | NC_019729_1_5438954_5438160 | -
4-Methylmuconolactone lyase (decyclizing) | 4-Methylmuconolactone <-> H+ + 3-Methyl-cis,cis-muconate | cytosol | 5.5.1.7 | - | -
Protoanemonin lactonohydrolase | H2O + Protoanemonin -> H+ + cis-Acetylacrylate | cytosol | 3.1.1.45 | NC_019729_1_5438954_5438160 | -
rxn03801 | H2O + cis-2-Chlorodienelactone -> H+ + 2-Chloromaleylacetate | cytosol | 3.1.1.45 | NC_019729_1_5438954_5438160 | -
5-fluoromuconolactone lyase (decyclizing) | H+ + 2-Fluoro-cis,cis-muconate -> 5-Fluoromuconolactone | cytosol | 5.5.1.7 | - | -
chloromuconate chloromuconate | H+ + 3,5-Dichloro-2-methylmuconate <-> 3,5-Dichloro-2-methylmuconolactone | cytosol | 5.5.1.7 | - | -
maleylacetate reductase | H+ + NADH + 5-Methylmaleylacetate -> NAD + 2-Methyl-3-oxoadipate | cytosol | 1.3.1.32 | NC_019729_1_153372_151996 or NC_019729_1_3263747_3262245 or NC_019729_1_976264_977718 | -